One subsystem of EMBL GEMs Paenibacillus tuaregi Marseille P2472, a genome-scale metabolic model of Paenibacillus tuaregi Marseille P2472: 3 reactions and 5 genes.
The model file names no subsystems; reactions are grouped by the subsystem or pathway that their identifiers have in BiGG, VMH, KEGG or MetaCyc, so a group may be only a fragment of its pathway.

1. Acyl-CoA dehydrogenase (butanoyl-CoA), EC 1.3.99.2
   Crotonoyl-CoA + H+ + NADH → Butanoyl-CoA + NAD+  (cytosol)
   Genes: WP_068615994.1 or WP_068618099.1 or WP_089153575.1

2. Acyl-CoA dehydrogenase (hexanoyl-CoA), EC 1.3.1.44
   H+ + Trans-Hex-2-enoyl-CoA + NADH → Hexanoyl-CoA (n-C6:0CoA) + NAD+  (cytosol)
   Genes: WP_068618099.1

3. Fatty acid  CoA ligase  tetradecanoate
   ATP + CoA + Tetradecanoate (n-C14:0) → AMP + Diphosphate + Tetradecanoyl-CoA (n-C14:0CoA)  (cytosol)
   Genes: WP_068615996.1 or WP_068622300.1

Subsystem: Fatty Acid Degradation